Pathway: beta-Lactam resistance - Burkholderia pseudomallei BPC006
KEGG pathway bpq01501
Organism: Burkholderia pseudomallei BPC006 (Prokaryotes > Bacteria > Betaproteobacteria > Burkholderia)
The steps and any description are KEGG's general ones. This genome's genes are matched to them by orthology.
Only part of this genome's gene assignments is listed here.
Class: Human Diseases > Drug resistance: antimicrobial

Interactions and regulation (reference wiring, genes placed by orthology):
- BPC006_II2679 [blaOXA-42] inhibits beta-Lactam antibiotics.
- beta-Lactam antibiotics inhibits BPC006_I3815 [mrcA], BPC006_II1653 [ftsI] and the complex of BPC006_I1958 [mexY] + BPC006_I1957 [mexX] + BPC006_I3700 [tolC]/BPC006_II1724 [tolC]/BPC006_II1501 [oprM].
- BPC006_II1318 [penP] inhibits beta-Lactam antibiotics.

Genes:
- BPC006_I2873: beta-hexosaminidase [K01207; EC 3.2.1.52]
- BPC006_II1653: penicillin-binding protein [K03587; EC 3.4.16.4]
- BPC006_I3815: 1A family penicillin-binding protein [K05366; EC 2.4.99.28, 3.4.16.4]
- BPC006_I3700: TolC family type I secretion outer membrane protein [K12340]
- BPC006_II1724: putative outer membrane protein TolC [K12340]
- BPC006_II1318: class A beta-lactamase [K17836; EC 3.5.2.6]
- BPC006_I1957: periplasmic multidrug efflux lipoprotein precursor [K18094]
- BPC006_I1958: multidrug efflux protein [K18095]
- BPC006_II1501: outer membrane efflux protein OprB [K18139]
- BPC006_II2679: beta-lactamase class D OXA-42 [K19209; EC 3.5.2.6]
